# Cardiolipin Biosynthesis CL(18:2(9Z,12Z)/22:6(4Z,7Z,10Z,13Z,16Z,19Z)/20:5(5Z,8Z,11Z,14Z,17Z)/20:3(11Z,14Z,17Z)) (SMP0218820)

Organism: Homo sapiens
Category: Metabolite Pathway / Metabolic

## Summary
Cardiolipin (CL) is an important component of the inner mitochondrial membrane where it constitutes about 20% of the total lipid composition. It is essential for the optimal function of numerous enzymes that are involved in mitochondrial energy metabolism (Wikipedia). Cardiolipin biosynthesis occurs mainly in the mitochondria, but there also exists an alternative synthesis route for CDP-diacylglycerol that takes place in the endoplasmic reticulum. This second route may supplement this pathway. All membrane-localized enzymes are coloured dark green in the image. First, dihydroxyacetone phosphate (or glycerone phosphate) from glycolysis is used by the cytosolic enzyme glycerol-3-phosphate dehydrogenase [NAD(+)] to synthesize sn-glycerol 3-phosphate. Second, the mitochondrial outer membrane enzyme glycerol-3-phosphate acyltransferase esterifies an acyl-group to the sn-1 position of sn-glycerol 3-phosphate to form 1-acyl-sn-glycerol 3-phosphate (lysophosphatidic acid or LPA). Third, the enzyme 1-acyl-sn-glycerol-3-phosphate acyltransferase converts LPA into phosphatidic acid (PA or 1,2-diacyl-sn-glycerol 3-phosphate) by esterifying an acyl-group to the sn-2 position of the glycerol backbone. PA is then transferred to the inner mitochondrial membrane to continue cardiolipin synthesis. Fourth, magnesium-dependent phosphatidate cytidylyltransferase catalyzes the conversion of PA into CDP-diacylglycerol. Fifth, CDP-diacylglycerol--glycerol-3-phosphate 3-phosphatidyltransferase synthesizes phosphatidylglycerophosphate (PGP). Sixth, phosphatidylglycerophosphatase and protein-tyrosine phosphatase dephosphorylates PGP to form phosphatidylglycerol (PG). Last, cardiolipin synthase catalyzes the synthesis of cardiolipin by transferring a phosphatidyl group from a second CDP-diacylglycerol to PG. It requires a divalent metal cation cofactor.

## References
PMID 16678169, PMID 21173190, PMID 22409430, PMID 18238778, PMID 24549054, PMID 7772607, PMID 14702039, PMID 17974005